One subsystem of AGORA2 Streptococcus agalactiae CCUG 25532, a genome-scale metabolic model of Streptococcus agalactiae CCUG 25532, version 2.01: 16 reactions and 13 genes.

1. S-Adenosyl-L-methionine:zymosterol C-methyltransferase
   S-Adenosyl-L-methionine + zymosterol <=> S-Adenosyl-L-homocysteine + Fecosterol + H+  (cytosol)
   Genes: SAG0053_RS114830 or QOR44_RS06450

2. S-Adenosyl-L-methionine: Cycloartenol Methyltransferase
   S-Adenosyl-L-methionine + Cycloartenol <=> 24-Methylenecycloartanol + S-Adenosyl-L-homocysteine + H+  (cytosol)
   Genes: SAG0053_RS114830 or QOR44_RS06450

3. S-Adenosyl-L-methionine:5,7,4-trihydroxyflavone 4-O-methyltransferase
   S-Adenosyl-L-methionine + Apigenin <=> Acacetin + S-Adenosyl-L-homocysteine + H+  (cytosol)
   Genes: SAG0053_RS113430 or WP_000244921.1

4. hydroxycinnamoyl-CoA:anthocyanidin 3,5-diglucoside 5-O-glucoside-6-O-hydroxycinnamoyltransferase
   Caffeoyl-CoA + Pelargonidin 3,5-di-beta-D-glucoside <=> CoA + H+ + Pelargonidin 3-glucoside 5-caffeoylglucoside  (cytosol)
   Genes: SAG0053_RS116470

5. hydroxycinnamoyl-CoA:anthocyanidin 3,5-diglucoside 5-O-glucoside-6-O-hydroxycinnamoyltransferase
   Caffeoyl-CoA + Delphinidin 3,5-diglucoside <=> CoA + Delphinidin 3-glucoside 5-caffoyl-glucoside + H+  (cytosol)
   Genes: SAG0053_RS116470

6. hydroxycinnamoyl-CoA:anthocyanidin 3,5-diglucoside 5-O-glucoside-6-O-hydroxycinnamoyltransferase
   4-coumaroyl-CoA(4-) + Pelargonidin 3,5-di-beta-D-glucoside <=> Pelargonidin 3-O-beta-D-glucoside 5-O-(6-coumaroyl-beta-D-glucoside) + CoA  (cytosol)
   Genes: SAG0053_RS116470

7. hydroxycinnamoyl-CoA:anthocyanidin 3,5-diglucoside 5-O-glucoside-6-O-hydroxycinnamoyltransferase
   4-coumaroyl-CoA(4-) + Delphinidin 3,5-diglucoside <=> Delphinidin 3-O-beta-D-glucoside 5-O-(6-coumaroyl-beta-D-glucoside) + CoA  (cytosol)
   Genes: SAG0053_RS116470

8. hydroxycinnamoyl-CoA:anthocyanidin 3,5-diglucoside 5-O-glucoside-6-O-hydroxycinnamoyltransferase
   Caffeoyl-CoA + Cyanin <=> Cyanidin 3-glucoside 5-caffeoylglucoside + CoA + H+  (cytosol)
   Genes: SAG0053_RS116470

9. hydroxycinnamoyl-CoA:anthocyanidin 3,5-diglucoside 5-O-glucoside-6-O-hydroxycinnamoyltransferase
   4-coumaroyl-CoA(4-) + Cyanin <=> Cyanidin 3-O-beta-D-glucoside 5-O-(6-coumaroyl-beta-D-glucoside) + CoA  (cytosol)
   Genes: SAG0053_RS116470

10. (R)-mandelate:NAD+ 2-oxidoreductase
   NAD+ + (R)-Mandelate <=> Benzoylformate + H+ + NADH  (cytosol)
   Genes: WP_000542442.1 or SAG0053_RS113005

11. (R)-(+)-Citronellal:NAD+ Oxidoreductase
   H2O + NAD+ + (R)-(+)-Citronellal <=> Citronellate + 2 H+ + NADH  (cytosol)
   Genes: WP_000542442.1 or SAG0053_RS113005

12. (S)-(-)-Citronellal:NAD+ Oxidoreductase
   H2O + NAD+ + (S)-3,7-Dimethyloct-6-enal <=> Citronellate + 2 H+ + NADH  (cytosol)
   Genes: SAG0053_RS113005 or WP_000542442.1

13. thiomorpholine-3-carboxylate:NADP+ 5,6-oxidoreductase
   NADP+ + Thiomorpholine 3-carboxylate <=> 3,4-Dehydrothiomorpholine-3-carboxylate + H+ + NADPH  (cytosol)
   Genes: WP_000673648.1 or QOR44_RS05405

14. thiomorpholine-3-carboxylate:NAD+ 5,6-oxidoreductase
   NAD+ + Thiomorpholine 3-carboxylate <=> 3,4-Dehydrothiomorpholine-3-carboxylate + H+ + NADH  (cytosol)
   Genes: QOR44_RS05405 or WP_000673648.1

15. violaxanthin-neoxanthin isomerase (epoxide-opening)
   Violaxanthin <=> Neoxanthin  (cytosol)
   Genes: SAG0053_RS111535 or QOR44_RS09400 or QOR44_RS03590 or WP_000049272.1

16. violaxanthin-neoxanthin isomerase (epoxide-opening)
   9-cis-Neoxanthin <=> 9-cis-Violaxanthin  (cytosol)
   Genes: QOR44_RS03590 or WP_000049272.1 or SAG0053_RS111535 or QOR44_RS09400

Subsystem: Flavonoid, isoflavonoid, and polyphenol metabolism